A KEGG organism pathway
Organism: Streptomyces sp. S1D4-11 (Prokaryotes > Bacteria > Actinomycetota > Streptomyces)
The steps and any description are KEGG's general ones. This genome's genes are matched to them by orthology.

[Reaction sequence 1]
(1) L-Aspartate => 4-Phospho-L-aspartate. ATP + L-Aspartate <=> ADP + 4-Phospho-L-aspartate (R00480, EC 2.7.2.4). Catalysed by aspartate kinase: HEP87_29360.
(2) 4-Phospho-L-aspartate => L-Aspartate 4-semialdehyde. L-Aspartate 4-semialdehyde + Orthophosphate + NADP+ <=> 4-Phospho-L-aspartate + NADPH + H+ (R02291, EC 1.2.1.11). Catalysed by aspartate-semialdehyde dehydrogenase: HEP87_20335, HEP87_29365.
(3) L-Aspartate 4-semialdehyde => (2S,4S)-4-Hydroxy-2,3,4,5-tetrahydrodipicolinate. L-Aspartate 4-semialdehyde + Pyruvate <=> (2S,4S)-4-Hydroxy-2,3,4,5-tetrahydrodipicolinate + H2O (R10147, EC 4.3.3.7). Catalysed by 4-hydroxy-tetrahydrodipicolinate synthase: HEP87_15200, dapA (HEP87_15325), HEP87_19430, dapA (HEP87_37550), HEP87_63815, HEP87_64585.
(4) (2S,4S)-4-Hydroxy-2,3,4,5-tetrahydrodipicolinate => 2,3,4,5-Tetrahydrodipicolinate. 2,3,4,5-Tetrahydrodipicolinate + NAD+ + H2O <=> (2S,4S)-4-Hydroxy-2,3,4,5-tetrahydrodipicolinate + NADH + H+ (R04198, EC 1.17.1.8). Catalysed by 4-hydroxy-tetrahydrodipicolinate reductase: dapB (HEP87_37525). Alternatively: 2,3,4,5-Tetrahydrodipicolinate + NADP+ + H2O <=> (2S,4S)-4-Hydroxy-2,3,4,5-tetrahydrodipicolinate + NADPH + H+ (R04199, EC 1.17.1.8). Catalysed by 4-hydroxy-tetrahydrodipicolinate reductase: dapB.
(5) 2,3,4,5-Tetrahydrodipicolinate => N-Succinyl-2-L-amino-6-oxoheptanedioate. Succinyl-CoA + 2,3,4,5-Tetrahydrodipicolinate + H2O <=> CoA + N-Succinyl-2-L-amino-6-oxoheptanedioate (R04365, EC 2.3.1.117). Catalysed by 2,3,4,5-tetrahydropyridine-2,6-dicarboxylate N-succinyltransferase: dapD (HEP87_15355).
(6) N-Succinyl-2-L-amino-6-oxoheptanedioate <=> N-Succinyl-LL-2,6-diaminoheptanedioate. N-Succinyl-LL-2,6-diaminoheptanedioate + 2-Oxoglutarate <=> N-Succinyl-2-L-amino-6-oxoheptanedioate + L-Glutamate (R04475, EC 2.6.1.17). Catalysed by acetylornithine/N-succinyldiaminopimelate aminotransferase: HEP87_13060; N-succinyldiaminopimelate aminotransferase: HEP87_29080.
(7) N-Succinyl-LL-2,6-diaminoheptanedioate => LL-2,6-Diaminoheptanedioate. N-Succinyl-LL-2,6-diaminoheptanedioate + H2O <=> Succinate + LL-2,6-Diaminoheptanedioate (R02734, EC 3.5.1.18). Catalysed by succinyl-diaminopimelate desuccinylase: dapE (HEP87_22040), dapE (HEP87_34205).
(8) LL-2,6-Diaminoheptanedioate <=> meso-2,6-Diaminoheptanedioate (R02735, EC 5.1.1.7). Catalysed by diaminopimelate epimerase: dapF (HEP87_37995).
(9) meso-2,6-Diaminoheptanedioate => L-Lysine. meso-2,6-Diaminoheptanedioate <=> L-Lysine + CO2 (R00451, EC 4.1.1.20). Catalysed by diaminopimelate decarboxylase: HEP87_22900, lysA (HEP87_35325), HEP87_37875, lysA (HEP87_42120), HEP87_45285.

[Further reactions]
  UDP-N-acetylmuramoyl-L-alanyl-gamma-D-glutamyl-meso-2,6-diaminopimelate => UDP-N-acetylmuramoyl-L-alanyl-D-glutamyl-6-carboxy-L-lysyl-D-alanyl-D-alanine. ATP + UDP-N-acetylmuramoyl-L-alanyl-gamma-D-glutamyl-meso-2,6-diaminopimelate + D-Alanyl-D-alanine <=> ADP + Orthophosphate + UDP-N-acetylmuramoyl-L-alanyl-D-glutamyl-6-carboxy-L-lysyl-D-alanyl-D-alanine (R04617, EC 6.3.2.10). Catalysed by UDP-N-acetylmuramoyl-tripeptide--D-alanyl-D-alanine ligase: murF (HEP87_16495).
  L-Homoserine <=> L-Aspartate 4-semialdehyde. L-Homoserine + NAD+ <=> L-Aspartate 4-semialdehyde + NADH + H+ (R01773, EC 1.1.1.3). Catalysed by homoserine dehydrogenase: HEP87_35330.
  L-Homoserine <=> L-Aspartate 4-semialdehyde. L-Homoserine + NADP+ <=> L-Aspartate 4-semialdehyde + NADPH + H+ (R01775, EC 1.1.1.3). Catalysed by homoserine dehydrogenase: HEP87_35330.

The pathway described above: Lysine biosynthesis - Streptomyces sp. S1D4-11
KEGG pathway stsd00300
Class: Metabolism > Amino acid metabolism

[Modules complete in this genome]
  Lysine biosynthesis, succinyl-DAP pathway, aspartate => lysine (M00016)
